A KEGG organism pathway
Organism: Gluconobacter oxydans 621H (Prokaryotes > Bacteria > Alphaproteobacteria > Gluconobacter)
Genes are placed on KEGG's reference pathway by orthology. The organism may not use every step.

[Reaction sequence 1 (genes listed for only part of it)]
1) GTP => 2,5-Diamino-6-(5-phospho-D-ribosylamino)pyrimidin-4(3H)-one. GTP + 4 H2O <=> Formate + 2,5-Diamino-6-(5-phospho-D-ribosylamino)pyrimidin-4(3H)-one + 2 Orthophosphate (R00425, EC 3.5.4.25). Catalysed by 3,4-dihydroxy 2-butanone 4-phosphate synthase / GTP cyclohydrolase II: GOX0980.
2) 2,5-Diamino-6-(5-phospho-D-ribosylamino)pyrimidin-4(3H)-one => 5-Amino-6-(5'-phosphoribosylamino)uracil. 2,5-Diamino-6-(5-phospho-D-ribosylamino)pyrimidin-4(3H)-one + H2O <=> 5-Amino-6-(5'-phosphoribosylamino)uracil + Ammonia (R03459, EC 3.5.4.26). Catalysed by diaminohydroxyphosphoribosylaminopyrimidine deaminase / 5-amino-6-(5-phosphoribosylamino)uracil reductase: GOX0978.
3) 5-Amino-6-(5'-phosphoribosylamino)uracil => 5-Amino-6-(5'-phospho-D-ribitylamino)uracil. 5-Amino-6-(5'-phospho-D-ribitylamino)uracil + NADP+ <=> 5-Amino-6-(5'-phosphoribosylamino)uracil + NADPH + H+ (R03458, EC 1.1.1.193). Catalysed by diaminohydroxyphosphoribosylaminopyrimidine deaminase / 5-amino-6-(5-phosphoribosylamino)uracil reductase: GOX0978.
4) 5-Amino-6-(5'-phospho-D-ribitylamino)uracil => 5-Amino-6-(1-D-ribitylamino)uracil. Reaction R07280. No gene is listed for this step.
5) New starting compound: D-Ribulose 5-phosphate => L-3,4-Dihydroxybutan-2-one 4-phosphate. D-Ribulose 5-phosphate <=> L-3,4-Dihydroxybutan-2-one 4-phosphate + Formate (R07281, EC 4.1.99.12). Catalysed by 3,4-dihydroxy 2-butanone 4-phosphate synthase / GTP cyclohydrolase II: GOX0980.
6) 5-Amino-6-(1-D-ribitylamino)uracil + L-3,4-Dihydroxybutan-2-one 4-phosphate => 6,7-Dimethyl-8-(D-ribityl)lumazine. 5-Amino-6-(1-D-ribitylamino)uracil + L-3,4-Dihydroxybutan-2-one 4-phosphate <=> 6,7-Dimethyl-8-(D-ribityl)lumazine + 2 H2O + Orthophosphate (R04457, EC 2.5.1.78). Catalysed by 6,7-dimethyl-8-ribityllumazine synthase: GOX0981.
7) 6,7-Dimethyl-8-(D-ribityl)lumazine => Riboflavin. 2 6,7-Dimethyl-8-(D-ribityl)lumazine <=> Riboflavin + 5-Amino-6-(1-D-ribitylamino)uracil (R00066, EC 2.5.1.9). Catalysed by riboflavin synthase: GOX0979.
8) Riboflavin => FMN. ATP + Riboflavin <=> ADP + FMN (R00549, EC 2.7.1.26). Catalysed by riboflavin kinase / FMN adenylyltransferase: GOX1245.
9) FMN => FAD. ATP + FMN <=> Diphosphate + FAD (R00161, EC 2.7.7.2). Catalysed by riboflavin kinase / FMN adenylyltransferase: GOX1245.

[Further reactions]
* FMN => Riboflavin. FMN + H2O <=> Riboflavin + Orthophosphate (R00548, EC 3.1.3.2). Catalysed by 4-phytase / acid phosphatase: GOX1076, GOX1190; acid phosphatase (class A): GOX1624.
* Dimethylallyl diphosphate => Dimethylallyl phosphate. Dimethylallyl diphosphate + H2O <=> Dimethylallyl phosphate + Orthophosphate (R12896, EC 3.6.1.-). Catalysed by ADP-ribose diphosphatase: GOX0843.

The pathway described above: Riboflavin metabolism - Gluconobacter oxydans 621H
KEGG pathway gox00740
Class: Metabolism > Metabolism of cofactors and vitamins
